ecoli_ed1a (areias03/areias03.github.io): Phosphonate and phosphinate metabolism
Organism: an organism or community that the file does not name
3 reactions and 1 gene.
The model file names no subsystems; reactions are grouped by the subsystem or pathway that their identifiers have in BiGG, VMH, KEGG or MetaCyc, so a group may be only a fragment of its pathway.

1. 2 aminoethylphosphonate pyruvate transaminase
   2-Aminoethylphosphonate + Pyruvate <=> L-Alanine + Phosphonoacetaldehyde + H+  (cytosol)

2. Phosphonoaldehyde dehydrogenase   NADH
   NADH + O2 + Phosphonoacetaldehyde <=> H2O + NAD+ + Phosphonoacetate  (cytosol)

3. Phosphonoacetate hydrolase
   H2O + Phosphonoacetate => Acetate + Phosphate  (cytosol)
   Genes: WP_001300891.1